Cardiolipin Biosynthesis CL(22:5(7Z,10Z,13Z,16Z,19Z)/18:1(9Z)/20:3(11Z,14Z,17Z)/18:0) (SMP0241524)

Organism: Homo sapiens
Category: Metabolite Pathway / Metabolic

Summary
Cardiolipin (CL) is an important component of the inner mitochondrial membrane where it constitutes about 20% of the total lipid composition. It is essential for the optimal function of numerous enzymes that are involved in mitochondrial energy metabolism (Wikipedia). Cardiolipin biosynthesis occurs mainly in the mitochondria, but there also exists an alternative synthesis route for CDP-diacylglycerol that takes place in the endoplasmic reticulum. This second route may supplement this pathway. All membrane-localized enzymes are coloured dark green in the image. First, dihydroxyacetone phosphate (or glycerone phosphate) from glycolysis is used by the cytosolic enzyme glycerol-3-phosphate dehydrogenase [NAD(+)] to synthesize sn-glycerol 3-phosphate. Second, the mitochondrial outer membrane enzyme glycerol-3-phosphate acyltransferase esterifies an acyl-group to the sn-1 position of sn-glycerol 3-phosphate to form 1-acyl-sn-glycerol 3-phosphate (lysophosphatidic acid or LPA). Third, the enzyme 1-acyl-sn-glycerol-3-phosphate acyltransferase converts LPA into phosphatidic acid (PA or 1,2-diacyl-sn-glycerol 3-phosphate) by esterifying an acyl-group to the sn-2 position of the glycerol backbone. PA is then transferred to the inner mitochondrial membrane to continue cardiolipin synthesis. Fourth, magnesium-dependent phosphatidate cytidylyltransferase catalyzes the conversion of PA into CDP-diacylglycerol. Fifth, CDP-diacylglycerol--glycerol-3-phosphate 3-phosphatidyltransferase synthesizes phosphatidylglycerophosphate (PGP). Sixth, phosphatidylglycerophosphatase and protein-tyrosine phosphatase dephosphorylates PGP to form phosphatidylglycerol (PG). Last, cardiolipin synthase catalyzes the synthesis of cardiolipin by transferring a phosphatidyl group from a second CDP-diacylglycerol to PG. It requires a divalent metal cation cofactor.

Proteins
Glycerol-3-phosphate dehydrogenase [NAD(+)], cytoplasmic (GPD1, P21695); 1-Acyl-sn-glycerol-3-phosphate acyltransferase epsilon (AGPAT5, Q9NUQ2); Phosphatidate cytidylyltransferase 2 (CDS2, O95674); CDP-diacylglycerol--glycerol-3-phosphate 3-phosphatidyltransferase, mitochondrial (PGS1, Q32NB8); Phosphatidylglycerophosphatase and protein-tyrosine phosphatase 1 (PTPMT1, Q8WUK0); Cardiolipin synthase (CRLS1, Q9UJA2); Glycerol-3-phosphate acyltransferase

Genes in the diagram
GPAM

Metabolites
CDP-DG(22:5(7Z,10Z,13Z,16Z,19Z)/18:1(9Z)); Clupanodonoyl-CoA; Coenzyme A; Cytidine monophosphate; Cytidine triphosphate; Dihydroxyacetone phosphate; Glycerol 3-phosphate; Hydrogen Ion; LysoPA(22:5(7Z,10Z,13Z,16Z,19Z)/0:0); NAD; NADH; Oleoyl-CoA; PA(22:5(7Z,10Z,13Z,16Z,19Z)/18:1(9Z)); PG(16:0/16:0); PGP(22:5(7Z,10Z,13Z,16Z,19Z)/18:1(9Z)); Phosphate; Pyrophosphate; Water

Reactions among these elements
1. Dihydroxyacetone phosphate + NADH => Glycerol 3-phosphate + NAD; catalysed by Glycerol-3-phosphate dehydrogenase [NAD(+)], cytoplasmic (GPD1)
2. Clupanodonoyl-CoA + Glycerol 3-phosphate => Coenzyme A + LysoPA(22:5(7Z,10Z,13Z,16Z,19Z)/0:0); catalysed by Glycerol-3-phosphate acyltransferase (GPAM)
3. LysoPA(22:5(7Z,10Z,13Z,16Z,19Z)/0:0) + Oleoyl-CoA => PA(22:5(7Z,10Z,13Z,16Z,19Z)/18:1(9Z)) + Coenzyme A; catalysed by 1-Acyl-sn-glycerol-3-phosphate acyltransferase epsilon (AGPAT5)
4. Cytidine triphosphate + PA(22:5(7Z,10Z,13Z,16Z,19Z)/18:1(9Z)) => Pyrophosphate + CDP-DG(22:5(7Z,10Z,13Z,16Z,19Z)/18:1(9Z)); catalysed by Phosphatidate cytidylyltransferase 2 (CDS2)
5. CDP-DG(22:5(7Z,10Z,13Z,16Z,19Z)/18:1(9Z)) + Glycerol 3-phosphate => PGP(22:5(7Z,10Z,13Z,16Z,19Z)/18:1(9Z)) + Cytidine monophosphate; catalysed by CDP-diacylglycerol--glycerol-3-phosphate 3-phosphatidyltransferase, mitochondrial (PGS1)

References
PMID 16678169, PMID 21173190, PMID 22409430, PMID 16460752, PMID 24549054, PMID 7772607, PMID 14702039, PMID 17974005